Cardiolipin Biosynthesis CL(a-13:0/i-13:0/18:2(9Z,11Z)/i-15:0) (SMP0045588, PW046494)

Organism: Homo sapiens
Category: Disease

Summary
Cardiolipin (CL) is an important component of the inner mitochondrial membrane where it constitutes about 20% of the total lipid composition. It is essential for the optimal function of numerous enzymes that are involved in mitochondrial energy metabolism. (Wikipedia) Cardiolipin biosynthesis occurs mainly in the mitochondria, but there also exists an alternative synthesis route for CDP-diacylglycerol that takes place in the endoplasmic reticulum. This second route may supplement this pathway. All membrane-localized enzymes are coloured dark green in the image. First, dihydroxyacetone phosphate (or glycerone phosphate) from glycolysis is used by the cytosolic enzyme glycerol-3-phosphate dehydrogenase [NAD(+)] to synthesize sn-glycerol 3-phosphate. Second, the mitochondrial outer membrane enzyme glycerol-3-phosphate acyltransferase esterifies an acyl-group to the sn-1 position of sn-glycerol 3-phosphate to form 1-acyl-sn-glycerol 3-phosphate (lysophosphatidic acid or LPA). Third, the enzyme 1-acyl-sn-glycerol-3-phosphate acyltransferase converts LPA into phosphatidic acid (PA or 1,2-diacyl-sn-glycerol 3-phosphate) by esterifying an acyl-group to the sn-2 position of the glycerol backbone. PA is then transferred to the inner mitochondrial membrane to continue cardiolipin synthesis. Fourth, magnesium-dependent phosphatidate cytidylyltransferase catalyzes the conversion of PA into CDP-diacylglycerol. Fifth, CDP-diacylglycerol--glycerol-3-phosphate 3-phosphatidyltransferase synthesizes phosphatidylglycerophosphate (PGP). Sixth, phosphatidylglycerophosphatase and protein-tyrosine phosphatase dephosphorylates PGP to form phosphatidylglycerol (PG). Last, cardiolipin synthase catalyzes the synthesis of cardiolipin by transferring a phosphatidyl group from a second CDP-diacylglycerol to PG. It requires a divalent metal cation cofactor. Newly synthesized cardiolipins undergo remodeling, a process carried out by the enzyme tafazzin. A mutated tafazzin gene disrupts this post-synthetic remodeling and causes Barth syndrome (BTHS), an X-linked human disease (PMID: 16973164). BTHS patients seem to lack acyl specificity and consequently, many potential cardiolipin species can exist (PMID: 16226238).

Reactions
1. NADH + Dihydroxyacetone phosphate + Hydrogen Ion => NAD + Glycerol 3-phosphate; catalysed by Glycerol-3-phosphate dehydrogenase [NAD(+)], cytoplasmic (GPD1)
2. Anteisotridecanoyl-CoA + Glycerol 3-phosphate => Coenzyme A + LPA(a-13:0/0:0); catalysed by Glycerol-3-phosphate acyltransferase 1, mitochondrial (GPAM)
3. LPA(a-13:0/0:0) + Isotridecanoyl-CoA => Coenzyme A + PA(a-13:0/i-13:0); catalysed by 1-acyl-sn-glycerol-3-phosphate acyltransferase epsilon (AGPAT5)
4. Cytidine triphosphate + PA(a-13:0/i-13:0) => CDP-DG(a-13:0/i-13:0) + Pyrophosphate; catalysed by Phosphatidate cytidylyltransferase 2 (CDS2); EC 2.7.7.41
5. CDP-DG(a-13:0/i-13:0) + Glycerol 3-phosphate => Cytidine monophosphate + PGP(a-13:0/i-13:0); catalysed by CDP-diacylglycerol--glycerol-3-phosphate 3-phosphatidyltransferase, mitochondrial (PGS1); EC 2.7.8.5
6. PGP(a-13:0/i-13:0) + Water => PG(a-13:0/i-13:0) + Phosphate; catalysed by Phosphatidylglycerophosphatase and protein-tyrosine phosphatase 1 (PTPMT1)
7. CDP-DG(18:2(9Z,11Z)/i-15:0) + PG(a-13:0/i-13:0) => Cytidine monophosphate + CL(a-13:0/i-13:0/18:2(9Z,11Z)/i-15:0); catalysed by Cardiolipin synthase (CRLS1)

Linked pathways
Glycolysis via Dihydroxyacetone phosphate

Proteins
Phosphatidate cytidylyltransferase 2 (CDS2, O95674); Cardiolipin synthase (CRLS1, Q9UJA2); CDP-diacylglycerol--glycerol-3-phosphate 3-phosphatidyltransferase, mitochondrial (PGS1, Q32NB8); Glycerol-3-phosphate acyltransferase 1, mitochondrial (GPAM, Q9HCL2); Glycerol-3-phosphate dehydrogenase [NAD(+)], cytoplasmic (GPD1, P21695); Phosphatidylglycerophosphatase and protein-tyrosine phosphatase 1 (PTPMT1, Q8WUK0); 1-acyl-sn-glycerol-3-phosphate acyltransferase epsilon (AGPAT5, Q9NUQ2)

Metabolites
Anteisotridecanoyl-CoA; CDP-DG(18:2(9Z,11Z)/i-15:0); CDP-DG(a-13:0/i-13:0); CL(a-13:0/i-13:0/18:2(9Z,11Z)/i-15:0); Coenzyme A; Cytidine monophosphate; Cytidine triphosphate; Dihydroxyacetone phosphate; Glycerol 3-phosphate; Hydrogen Ion; Isotridecanoyl-CoA; LPA(a-13:0/0:0); NAD; NADH; PA(a-13:0/i-13:0); PG(a-13:0/i-13:0); PGP(a-13:0/i-13:0); Phosphate; Pyrophosphate; Water

References
PMID 16678169, PMID 21173190, PMID 22409430, PMID 18238778, PMID 16460752, PMID 24549054, PMID 7772607, PMID 14702039, PMID 17974005